Biosynthesis of unsaturated fatty acids in Staphylococcus aureus (strain NCTC 8325)
Subsystem of Path2Models BMID000000141098, a genome-scale metabolic model of Staphylococcus aureus (strain NCTC 8325). It holds 6 reactions and 6 genes.
The model assigns no subsystems; reactions are grouped by the KEGG pathway of their KEGG reaction, so a group may be only a fragment of its pathway. Arrows are two-way because the pipeline did not curate directions.

- H(+) + NADH(2-) + (2E)-Octadecenoyl-[acp] <-> Octadecanoyl-[acyl-carrier protein] + NAD(+) in the intracellular. R07765 (EC 1.3.1.93), encoded by SAOUHSC_00947.
- H2O + (2E)-Octadecenoyl-[acp] <-> 3-Hydroxyoctadecanoyl-[acp] in the intracellular. R07764 (EC 4.2.1.134), encoded by fabZ [SAOUHSC_02336].
- H(+) + 3-Oxostearoyl-[acp] + NADPH <-> 3-Hydroxyoctadecanoyl-[acp] + NADP(+) in the intracellular. R07763 (EC 1.1.1.100), encoded by SAOUHSC_01199 or SAOUHSC_01257.
- H(+) + 3-oxooctadecanoyl-CoA(4-) + NADPH <-> 3-hydroxyoctadecanoyl-CoA(4-) + NADP(+) in the intracellular. R07759 (EC 1.1.1.-, 1.1.1.211, 1.1.1.330), encoded by SAOUHSC_01199 or SAOUHSC_01257.
- CO(2) + 3-Oxostearoyl-[acp] + holo-[acyl-carrier protein] <-> carboxyacetyl-[acyl-carrier protein] + palmitoyl-[acyl-carrier protein] in the intracellular. R07762 (EC 2.3.1.179, 2.3.1.199, 2.3.1.41), encoded by SAOUHSC_00921.
- H2O + palmitoyl-CoA <-> H(+) + palmitate + CoA in the intracellular. Palmitoyl-CoA hydrolase (EC 3.1.2.2, 3.1.2.22), encoded by SAOUHSC_00198.